Glutathione metabolism in Teredinibacter turnerae T7901
Subsystem of KBase model GCF_000023025.1, a genome-scale metabolic model of Teredinibacter turnerae T7901. It holds 6 reactions and 13 genes.
The model file names no subsystems; reactions are grouped by the subsystem or pathway that their identifiers have in BiGG, VMH, KEGG or MetaCyc, so a group may be only a fragment of its pathway.

1. gamma-L-Glutamyl-L-cysteine:glycine ligase (ADP-forming) (rxn00351_c0), EC 6.3.2.3
   ATP + Glycine + gamma-Glutamylcysteine -> ADP + Phosphate + GSH + H+  (cytosol)
   Genes: TERTU_RS01030
   KEGG R00497

2. Glutathione:hydrogen-peroxide oxidoreductase (rxn00205_c0), EC 1.11.1.9
   H2O2 + 2 GSH -> 2 H2O + Oxidized glutathione  (cytosol)
   Genes: TERTU_RS01965 and TERTU_RS11655
   KEGG R00274

3. glutathione:NADP+ oxidoreductase (rxn00086_c0), EC 1.6.4.2, 1.8.1.7
   NADP + 2 GSH <-> NADPH + H+ + Oxidized glutathione  (cytosol)
   Genes: TERTU_RS08795
   KEGG R00115

4. glutathione gamma-glutamylaminopeptidase (rxn00350_c0), EC 2.3.2.2, 3.4.19.13
   H2O + GSH <-> L-Glutamate + Cys-Gly  (cytosol)
   Genes: TERTU_RS05660 and TERTU_RS09020 and TERTU_RS12315
   KEGG R00494

5. L-Glutamate:L-cysteine gamma-ligase (ADP-forming) (rxn00646_c0), EC 6.3.2.2
   ATP + L-Glutamate + L-Cysteine -> ADP + Phosphate + H+ + gamma-Glutamylcysteine  (cytosol)
   Genes: TERTU_RS01180
   KEGG R00894

6. L-cysteinylglycine dipeptidase (rxn00650_c0), EC 3.4.11.1, 3.4.11.2, 3.4.11.23
   H2O + Cys-Gly <-> Glycine + L-Cysteine  (cytosol)
   Genes: (TERTU_RS11790 and TERTU_RS04430) or TERTU_RS11995 or (TERTU_RS13045 and TERTU_RS10795)
   KEGG R00899